Pyruvate metabolism in Staphylococcus aureus subsp aureus 21172
Subsystem of AGORA2 Staphylococcus aureus subsp aureus 21172, a genome-scale metabolic model of Staphylococcus aureus subsp aureus 21172, version 2.01. It holds 22 reactions and 26 genes.

1. aldehyde dehydrogenase (aminoacetaldehyde, nad[c]), EC 1.2.1.3
   Aminoacetaldehyde + H2O + NAD+ <-> Glycine + 2 H+ + NADH  (cytosol)
   Genes: SA21172_RS09200 or SA21172_RS12960

2. acetoin dehydrogenase, EC 1.1.1.5
   (R)-Acetoin + NAD+ -> Diacetyl + H+ + NADH  (cytosol)
   Genes: SA21172_RS11170

3. 2-Oxogluterate synthase, EC 1.2.4.2, 1.8.1.4, 2.3.1.61
   CO2 + NADH + Succinyl-CoA -> 2-Oxoglutarate + CoA + NAD+  (cytosol)
   Genes: SA21172_RS06620 or SA21172_RS06615

4. alcohol dehydrogenase (glycerol), EC 1.1.1.1
   D-Glyceraldehyde + H+ + NADH <-> Glycerol + NAD+  (cytosol)
   Genes: SA21172_RS11055 or SA21172_RS13975

5. Dihydroxyacetone phosphotransferase, EC 2.7.1.121
   glycerone + Phosphoenolpyruvate -> Dihydroxyacetone phosphate + Pyruvate  (cytosol)
   Genes: SA21172_RS12580 or SA21172_RS12580 or SA21172_RS12575 or SA21172_RS12570

6. D-Lactate Dehydrogenase, EC 1.1.1.28
   D-lactate + NAD+ <-> H+ + NADH + Pyruvate  (cytosol)
   Genes: SA21172_RS16070 or SA21172_RS15890

7. pyruvate formate lyase, EC 2.3.1.54
   CoA + Pyruvate -> Acetyl-CoA + Formate  (cytosol)
   Genes: SA21172_RS10690 or SA21172_RS10685

8. acetaldehyde dehydrogenase (acetylating), EC 1.2.1.10
   Acetaldehyde + CoA + NAD+ <-> Acetyl-CoA + H+ + NADH  (cytosol)
   Genes: SA21172_RS11055

9. Acetyl-CoA:carbon-dioxide ligase (ADP-forming), EC 6.4.1.2
   Acetyl-CoA + Carboxybiotin-carboxyl-carrier protein -> Holocarboxylase (biotin covalent bound to Lys residue of apoC) + Malonyl-CoA  (cytosol)
   Genes: SA21172_RS08005 and SA21172_RS08010

10. phosphotransacetylase, EC 2.3.1.8
   Acetyl-CoA + phosphate <-> Acetyl phosphate + CoA  (cytosol)
   Genes: SA21172_RS14055

11. acetate kinase, EC 2.7.2.1
   Acetate + ATP <-> Acetyl phosphate + ADP  (cytosol)
   Genes: SA21172_RS08060

12. acylphosphatase (2), EC 3.6.1.7
   Acetyl phosphate + H2O -> Acetate + H+ + phosphate  (cytosol)
   Genes: SA21172_RS06575

13. pyruvate oxidase, EC 1.2.2.2
   H2O + Pyruvate + Ubiquinone-8 -> Acetate + CO2 + Ubiquinol-8  (cytosol)
   Genes: SA21172_RS15965 or SA21172_RS15965

14. pyruvate decarboxylase, EC 4.1.1.1
   H+ + Pyruvate -> Acetaldehyde + CO2  (cytosol)
   Genes: SA21172_RS10865

15. Hydroxyacylglutathione Hydrolase, EC 3.1.2.6
   H2O + (R)-S-lactoylglutathionate(1-) -> Reduced glutathione + H+ + D-lactate  (cytosol)
   Genes: SA21172_RS07265

16. D-Lactate dehydrogenase irreversible, EC 1.1.2.4, 1.1.2.5
   2 Ferricytochrome c + D-lactate -> 2 Ferrocytochrome C + 2 H+ + Pyruvate  (cytosol)
   Genes: SA21172_RS15890 or SA21172_RS16070

17. D-lactate dehydrogenase, EC 1.1.2.4
   D-lactate + Ubiquinone-8 -> Pyruvate + Ubiquinol-8  (cytosol)
   Genes: SA21172_RS15890 or SA21172_RS16070

18. Lactaldehyde Dehydrogenase, EC 1.2.1.22
   H2O + (S)-lactaldehyde + NAD+ -> 2 H+ + L-lactate + NADH  (cytosol)
   Genes: SA21172_RS10960

19. L-Lactate dehydrogenase, irreversible
   2 Ferricytochrome c + L-lactate -> 2 Ferrocytochrome C + 2 H+ + Pyruvate  (cytosol)
   Genes: SA21172_RS10615 or SA21172_RS16285

20. L-Lactate dehydrogenase (ubiquinone), EC 1.1.2.3
   L-lactate + Ubiquinone-8 -> Pyruvate + Ubiquinol-8  (cytosol)
   Genes: SA21172_RS16285 or SA21172_RS10615

21. L-Lactate dehydrogenase (menaquinone), EC 1.1.2.3
   L-lactate + Menaquinone 8 -> Menaquinol 8 + Pyruvate  (cytosol)
   Genes: SA21172_RS10615 or SA21172_RS16285

22. Malic Enzyme (NADP), EC 1.1.1.40
   L-malate + NADP+ -> CO2 + NADPH + Pyruvate  (cytosol)
   Genes: SA21172_RS08015